A KEGG organism pathway
Organism: Francisella tularensis subsp. tularensis TI0902 (Prokaryotes > Bacteria > other Gammaproteobacteria > Francisella)
Projected from a reference pathway through KEGG orthologs, so not all of it need apply to this organism.

## Reactions
L-Selenocysteine => L-Alanine + Hydrogen selenide. L-Selenocysteine + Reduced acceptor <=> Hydrogen selenide + L-Alanine + Acceptor (R03599, EC 4.4.1.16). Catalysed by cysteine desulfurase / selenocysteine lyase: csdB (FTV_0539).
Selenate => Adenylyl selenate. ATP + Selenate <=> Diphosphate + Adenylyl selenate (R04929, EC 2.7.7.4). Catalysed by sulfate adenylyltransferase subunit 1: cysN (FTV_1006).
L-Selenomethionine => Selenomethionyl-tRNA(Met). ATP + L-Selenomethionine + tRNA(Met) <=> AMP + Diphosphate + Selenomethionyl-tRNA(Met) (R04773, EC 6.1.1.10). Catalysed by methionyl-tRNA synthetase: metG (FTV_1233).
Selenite => Hydrogen selenide. Hydrogen selenide + 3 NADP+ + 3 H2O <=> Selenite + 3 NADPH + 5 H+ (R03596, EC 1.8.1.9). Catalysed by thioredoxin reductase (NADPH): trxB (FTV_0456).
Methylselenic acid => Methaneselenol. 2 NADPH + 2 H+ + Methylselenic acid <=> 2 NADP+ + 2 H2O + Methaneselenol (R09372, EC 1.8.1.9). Catalysed by thioredoxin reductase (NADPH): trxB.

The pathway described above: Selenocompound metabolism - Francisella tularensis subsp. tularensis TI0902
KEGG pathway ftt00450
Class: Metabolism > Metabolism of other amino acids
